# Nitrogen cycle - Halorhabdus sp. BNX81
KEGG pathway habn01310
Organism: Halorhabdus sp. BNX81 (Prokaryotes > Archaea > Methanobacteriota > Halorhabdus)
Projected from a reference pathway through KEGG orthologs, so not all of it need apply to this organism.
Class: Pathway map

This map is essentially the same as map00910 Nitrogen metabolism, but an emphasis here is how chemical compounds are transformed as a biogeochemical cycle and how different microorganisms are involved in specific transformation processes represented by KEGG module M numbers. They include: nitrogen fixation of converting atmospheric nitrogen to ammonia by diazotrophs, such as Rhizobium and Klebsiella, nitrification or oxidation of ammonia to nitrite and nitrate by denitrifying bacteria, such as Nitrosospira, denitrification or reduction of nitrate ultimately to molecular nitrogen by denitrifying bacteria, such as Pseudomonas, dissimilatory nitrate reduction from nitrate to ammonia by many bacteria including Enterobacteria, and annamox or anaerobic ammonium oxidation for conversion of nitrite and ammonium ion directly to molecular nitrogen by certain Planctomycetota. In the nitrogen cycle, eukaryotes are involved only in the energy-consuming assimilatory nitrate reduction. More details of organism groups responsible for each transformation step can be viewed from Taxonomy mapping.

Assimilatory nitrate reduction, nitrate => ammonia (module M00531, complete in this genome)
(1) Nitrate => Nitrite. Nitrite + Acceptor + H2O <=> Nitrate + Reduced acceptor (R00798, EC 1.7.99.-). Catalysed by nitrate reductase / nitrite oxidoreductase, alpha subunit: narG (HBNXHr_1357); nitrate reductase / nitrite oxidoreductase, beta subunit: narH (HBNXHr_1358); assimilatory nitrate reductase catalytic subunit: narB (HBNXHr_1482).
(2) Nitrite => Ammonia. Ammonia + 2 H2O + 6 Oxidized ferredoxin <=> Nitrite + 6 Reduced ferredoxin + 6 H+ (R00790, EC 1.7.7.1). Catalysed by ferredoxin-nitrite reductase: HBNXHr_0286, nirA (HBNXHr_1484), nirA2 (HBNXHr_1492), nirA3 (HBNXHr_2738).

Further reactions
* Nitrogen => Ammonia. 16 ATP + Nitrogen + 8 Reduced ferredoxin + 8 H+ + 16 H2O <=> 16 Orthophosphate + 16 ADP + 8 Oxidized ferredoxin + 2 Ammonia + Hydrogen (R05185, EC 1.18.6.1). Catalysed by nitrogenase molybdenum-iron protein alpha chain: nifD (HBNXHr_0577); nitrogenase iron protein NifH: nifH (HBNXHr_0579); nitrogenase molybdenum-iron protein beta chain: nifK (HBNXHr_0576).
* Nitrite => Nitric oxide. Nitric oxide + H2O + Ferricytochrome c <=> Nitrite + Ferrocytochrome c + H+ (R00783, EC 1.7.2.1). Catalysed by nitrite reductase (NO-forming): nirK (HBNXHr_1369).
* Nitrite => Nitric oxide. Nitric oxide + H2O + Oxidized azurin <=> Nitrite + Reduced azurin + H+ (R00785, EC 1.7.2.1). Catalysed by nitrite reductase (NO-forming): nirK.
* Nitrate => Nitrite. Nitrate + Hydroquinone <=> Nitrite + Quinone + H2O (R09497, EC 1.7.5.1). Catalysed by nitrate reductase / nitrite oxidoreductase, alpha subunit: narG; nitrate reductase / nitrite oxidoreductase, beta subunit: narH.

Modules complete in this genome
* Assimilatory nitrate reduction, nitrate => ammonia (M00531)
* Nitrogen fixation, nitrogen => ammonia (M00175)
